Model Exported from COBRA Toolbox (emilpaulitz/PCM): MetaCyc:photorespiration III
Organism: an organism or community that the file does not name
7 reactions and 7 genes.

- NADH + Hydroxypyruvate + 0.44804 prot_standard => Glycerate + NAD+ in the chloroplast. D-glycerate:NAD+ 2-oxidoreductase (EC 1.1.1.26, 1.1.1.29, 1.1.1.81), no gene assigned. Imported from aragem model, gpr from Uniprot
- Adenosine 5-triphosphate + Glycerate + 0.334758 prot_G00141 => Adenosine 5-diphosphate + H+, proton + 3-Phosphoglycerate in the chloroplast. GCEA kinase (EC 2.7.1.31), encoded by ATBur_0_1G72230.
- O2, oxygen + Ribulose 1,5-bisphosphate + 3 rubisco carboxylation/oxygenation constraint + 1.14905 prot_G00374 + 3.58774 prot_O03042 => 2 H+, proton + 3-Phosphoglycerate + 2-Phosphoglycolate in the chloroplast. RuBisCO (EC 4.1.1.39), encoded by ATBur_0_1G59650 and AtCg00490.
- H2O, water + 2-Phosphoglycolate + 0.0315963 prot_G01403 => Orthophosphate + Glycolate in the chloroplast. 2-phosphoglycolate phosphohydrolase (EC 3.1.3.18), encoded by ATBur_0_5G36720.
- O2, oxygen + Ribulose 1,5-bisphosphate + 3 rubisco carboxylation/oxygenation constraint + 1.15244 prot_G01239 + 3.58774 prot_O03042 => 2 H+, proton + 3-Phosphoglycerate + 2-Phosphoglycolate in the chloroplast. RuBisCO (EC 4.1.1.39), encoded by ATBur_0_5G38070 and AtCg00490.
- O2, oxygen + Ribulose 1,5-bisphosphate + 3 rubisco carboxylation/oxygenation constraint + 1.15461 prot_G01307 + 3.58774 prot_O03042 => 2 H+, proton + 3-Phosphoglycerate + 2-Phosphoglycolate in the chloroplast. RuBisCO (EC 4.1.1.39), encoded by ATBur_0_5G38080 and AtCg00490.
- O2, oxygen + Ribulose 1,5-bisphosphate + 3 rubisco carboxylation/oxygenation constraint + 1.14932 prot_G01305 + 3.58774 prot_O03042 => 2 H+, proton + 3-Phosphoglycerate + 2-Phosphoglycolate in the chloroplast. RuBisCO (EC 4.1.1.39), encoded by ATBur_0_5G38090 and AtCg00490.

Genes: ATBur_0_1G72230, ATBur_0_5G36720, ATBur_0_1G59650, AtCg00490, ATBur_0_5G38070, ATBur_0_5G38080, ATBur_0_5G38090